Path2Models BMID000000142326: Sesquiterpenoid and triterpenoid biosynthesis
Organism: Natronococcus occultus SP4
2 reactions and 1 gene.
The model assigns no subsystems; reactions are grouped by the KEGG pathway of their KEGG reaction, so a group may be only a fragment of its pathway. Arrows are two-way because the pipeline did not curate directions.

reaction | equation | compartment | EC | gene rule | PMID
farnesyl-diphosphate:farnesyl-diphosphate farnesyltransferase | 2 Farnesyl diphosphate <=> diphosphate(3-) + presqualene diphosphate | intracellular | 2.5.1.-, 2.5.1.103, 2.5.1.21, 2.5.1.96 | NATOC_RS04685 | -
presqualene-diphosphate diphosphate-lyase (reducing, squalene-forming) | H(+) + presqualene diphosphate + NADPH <=> diphosphate(3-) + squalene + NADP(+) | intracellular | 1.3.1.-, 1.3.1.96, 2.5.1.21 | NATOC_RS04685 | -